One subsystem of Path2Models BMID000000140789, a genome-scale metabolic model of Cyanothece sp. (strain ATCC 51142): 1 reaction and 1 gene.
The model assigns no subsystems; reactions are grouped by the KEGG pathway of their KEGG reaction, so a group may be only a fragment of its pathway. Arrows are two-way because the pipeline did not curate directions.

1. S-Adenosyl-L-methionine:caffeoyl-CoA 3-O-methyltransferase, EC 2.1.1.104
   H(+) + S-adenosyl-L-homocysteine + feruloyl-CoA <=> S-adenosyl-L-methionine + caffeoyl-CoA  (intracellular)
   Genes: cce_3121

Subsystem: Flavonoid biosynthesis